Generated by homology with MetaCyc database (JunGeng/Microbiota-D3): spermidine biosynthesis II
Organism: Bacteroides ovatus
4 reactions and 5 genes.

1. aspartate kinase;aspartokinase, EC 2.7.2.4
   ATP + L-aspartate → ADP + L-aspartyl-4-phosphate  (system)
   Genes: Bovatus_RS06890 or thrA

2. aspartate semialdehyde dehydrogenase;aspartate-beta-semialdehyde dehydrogenase;aspartate-semialdehyde dehydrogenase, EC 1.2.1.11
   L-aspartate 4-semialdehyde + NADP+ + phosphate ⇌ L-aspartyl-4-phosphate + NADPH + H+  (system)
   Genes: Bovatus_RS18350

3. carboxyspermidine dehydrogenase, EC 1.5.1.43
   L-aspartate 4-semialdehyde + NADPH + H+ + putrescine → carboxyspermidine + NADP+ + H2O  (system)
   Genes: Bovatus_RS23510

4. carboxyspermidine decarboxylase
   carboxyspermidine + H+ → CO2 + spermidine  (system)
   Genes: nspC
   Evidence: PMID 20534592

Genes: Bovatus_RS06890, thrA, Bovatus_RS18350, Bovatus_RS23510, nspC